One subsystem of universe_gramneg (cdanielmachado/carveme), a genome-scale metabolic model of an organism or community that the file does not name: 4 reactions.
The model file names no subsystems; reactions are grouped by the subsystem or pathway that their identifiers have in BiGG, VMH, KEGG or MetaCyc, so a group may be only a fragment of its pathway.

reaction | equation | compartment | EC | gene rule | PMID
GDOCBIK | Adenosyl cobinamide + GTP ⇌ Adenosyl cobinamide phosphate + GDP + H+ | cytosol | - | - | -
P9DH | Menaquinone 8 + Protoporphyrinogen IX → 4 H+ + Menaquinol 8 + Protoporphyrin | cytosol | - | - | -
SAMU3 | S-Adenosyl-L-methionine + 7 H+ + Uroporphyrinogen III → S-Adenosyl-L-homocysteine + Precorrin-1 | cytosol | - | - | -
ALMPC | S-Adenosyl-L-methionine + Precorrin-1 → S-Adenosyl-L-homocysteine + Dihydrosirohydrochlorin + 8 H+ | cytosol | - | - | -

Subsystem: Vitamin B12 and protoheme metabolism